AGORA2 Clostridium sp HGF2: Glutamate metabolism
Organism: Clostridium sp HGF2
6 reactions and 16 genes.

1. D-alanine transaminase (ALATA_D), EC 2.6.1.21
   2-Oxoglutarate + D-alanine <=> D-Glutamate + Pyruvate  (cytosol)
   Genes: HMPREF9406_RS14400 or HMPREF9406_RS16240

2. glutamate racemase (GLUR), EC 5.1.1.3
   D-Glutamate <=> L-glutamate  (cytosol)
   Genes: HMPREF9406_RS04275 or HMPREF9406_RS14125

3. Glutamine Synthetase (GLNS), EC 6.3.1.2
   ATP + L-glutamate + Ammonium => ADP + L-glutamine + H+ + phosphate  (cytosol)
   Genes: (HMPREF9406_RS05965 or HMPREF9406_RS18585) or (HMPREF9406_RS18560 or HMPREF9406_RS01850)

4. glutaminase (GLUN), EC 1.4.1.13, 1.4.7.1, 3.5.1.2, 3.5.1.38, 4.3.3.6, 6.3.4.2, 6.3.5.2, 6.3.5.4, 6.3.5.5
   L-glutamine + H2O => L-glutamate + Ammonium  (cytosol)
   Genes: HMPREF9406_RS05770 or HMPREF9406_RS06000

5. glutamate dehydrogenase (NADP) (GLUDy), EC 1.4.1.4
   L-glutamate + H2O + NADP+ <=> 2-Oxoglutarate + H+ + NADPH + Ammonium  (cytosol)
   Genes: HMPREF9406_RS02135 or HMPREF9406_RS18580

6. L-Glutamate:NADP+ oxidoreductase (transaminating) (GLUOX), EC 1.4.1.13
   2 L-glutamate + NADP+ <=> 2-Oxoglutarate + L-glutamine + H+ + NADPH  (cytosol)
   Genes: (HMPREF9406_RS18570 or HMPREF9406_RS11875 or HMPREF9406_RS06900 or HMPREF9406_RS19320) and unknown gene

Genes: HMPREF9406_RS14400, HMPREF9406_RS16240, HMPREF9406_RS05965, HMPREF9406_RS18585, HMPREF9406_RS18560, HMPREF9406_RS01850, HMPREF9406_RS02135, HMPREF9406_RS18580, HMPREF9406_RS05770, HMPREF9406_RS06000, HMPREF9406_RS18570, HMPREF9406_RS11875, HMPREF9406_RS06900, HMPREF9406_RS19320, HMPREF9406_RS04275, HMPREF9406_RS14125